One subsystem of blankName (saracardoso/Metabolic_Models), a genome-scale metabolic model of Homo sapiens: 67 reactions and 17 genes.

1. MAR00156, EC 6.2.1.2
   AMP + butyryl-CoA + PPi <=> ATP + butyrate + CoA  (cytosol)
   Genes: ACSM3 or ACSM2B or ACSM1 or ACSM5 or ACSM2A or ACSM4

2. MAR00165, EC 6.2.1.2
   AMP + pentanoyl-CoA + PPi <=> ATP + CoA + valeric acid  (cytosol)
   Genes: ACSM3 or ACSM2B or ACSM1 or ACSM5 or ACSM2A or ACSM4

3. MAR00168, EC 6.2.1.2
   AMP + hexanoyl-CoA + PPi <=> ATP + CoA + hexanoic acid  (cytosol)
   Genes: ACSM3 or ACSM2B or ACSM1 or ACSM5 or ACSM2A or ACSM4

4. MAR00171, EC 6.2.1.2
   AMP + heptanoyl-CoA + PPi <=> ATP + CoA + heptylic acid  (cytosol)
   Genes: ACSM3 or ACSM2B or ACSM1 or ACSM5 or ACSM2A or ACSM4

5. MAR00174, EC 6.2.1.2
   AMP + octanoyl-CoA + PPi <=> ATP + CoA + octanoic acid  (cytosol)
   Genes: ACSM3 or ACSM2B or ACSM1 or ACSM5 or ACSM2A or ACSM4

6. MAR00177, EC 6.2.1.2
   AMP + nonanoyl-CoA + PPi <=> ATP + CoA + nonanoic acid  (cytosol)
   Genes: ACSM3 or ACSM2B or ACSM1 or ACSM5 or ACSM2A or ACSM4

7. MAR00180, EC 6.2.1.2
   AMP + decanoyl-CoA + PPi <=> ATP + CoA + decanoic acid  (cytosol)
   Genes: ACSM3 or ACSM2B or ACSM1 or ACSM5 or ACSM2A or ACSM4

8. MAR00184, EC 6.2.1.2
   AMP + PPi + undecanoyl-CoA <=> ATP + CoA + undecylic acid  (cytosol)
   Genes: ACSM3 or ACSM2B or ACSM1 or ACSM5 or ACSM2A or ACSM4

9. MAR00188, EC 6.2.1.3
   AMP + lauroyl-CoA + PPi <=> ATP + CoA + lauric acid  (cytosol)
   Genes: ACSL4 or ACSBG1 or ACSL3 or ACSBG2 or SLC27A2 or ACSL1 or ACSL6 or ACSL5 or MEIKIN

10. MAR00192, EC 6.2.1.3
   AMP + PPi + tridecanoyl-CoA <=> ATP + CoA + tridecylic acid  (cytosol)
   Genes: ACSL4 or ACSBG1 or ACSL3 or ACSBG2 or SLC27A2 or ACSL1 or ACSL6 or ACSL5 or MEIKIN

11. MAR00196, EC 6.2.1.3
   AMP + myristoyl-CoA + PPi <=> ATP + CoA + myristic acid  (cytosol)
   Genes: ACSL4 or ACSBG1 or ACSL3 or ACSBG2 or SLC27A2 or ACSL1 or ACSL6 or ACSL5 or MEIKIN

12. MAR00200, EC 6.2.1.3
   (9E)-tetradecenoic acid + ATP + CoA <=> (9E)-tetradecenoyl-CoA + AMP + PPi  (cytosol)
   Genes: ACSL4 or ACSBG1 or ACSL3 or ACSBG2 or SLC27A2 or ACSL1 or ACSL6 or ACSL5 or MEIKIN

13. MAR00204, EC 6.2.1.3
   (7Z)-tetradecenoic acid + ATP + CoA <=> (7Z)-tetradecenoyl-CoA + AMP + PPi  (cytosol)
   Genes: ACSL4 or ACSBG1 or ACSL3 or ACSBG2 or SLC27A2 or ACSL1 or ACSL6 or ACSL5 or MEIKIN

14. MAR00209, EC 6.2.1.3
   5-tetradecenoyl-CoA + AMP + PPi <=> ATP + CoA + physeteric acid  (cytosol)
   Genes: ACSL4 or ACSBG1 or ACSL3 or ACSBG2 or SLC27A2 or ACSL1 or ACSL6 or ACSL5 or MEIKIN

15. MAR00213, EC 6.2.1.3
   AMP + pentadecanoyl-CoA + PPi <=> ATP + CoA + pentadecylic acid  (cytosol)
   Genes: ACSL4 or ACSBG1 or ACSL3 or ACSBG2 or SLC27A2 or ACSL1 or ACSL6 or ACSL5 or MEIKIN

16. MAR00217, EC 6.2.1.3
   AMP + palmitoyl-CoA + PPi <=> ATP + CoA + palmitate  (cytosol)
   Genes: ACSL4 or ACSBG1 or ACSL3 or ACSBG2 or SLC27A2 or ACSL1 or ACSL6 or ACSL5 or MEIKIN
   Evidence: PMID 8584017, 10548543, 17379924, 17681178, 10548543

17. MAR00226, EC 6.2.1.3
   AMP + palmitoleoyl-CoA + PPi <=> ATP + CoA + palmitolate  (cytosol)
   Genes: ACSL4 or ACSBG1 or ACSL3 or ACSBG2 or SLC27A2 or ACSL1 or ACSL6 or ACSL5 or MEIKIN
   Evidence: PMID 8584017, 9784915, 10479480

18. MAR00233, EC 6.2.1.3
   7-hexadecenoyl-CoA + AMP + PPi <=> 7-palmitoleic acid + ATP + CoA  (cytosol)
   Genes: ACSL4 or ACSBG1 or ACSL3 or ACSBG2 or SLC27A2 or ACSL1 or ACSL6 or ACSL5 or MEIKIN

19. MAR00237, EC 6.2.1.3
   AMP + heptadecanoyl-CoA + PPi <=> ATP + CoA + margaric acid  (cytosol)
   Genes: ACSL4 or ACSBG1 or ACSL3 or ACSBG2 or SLC27A2 or ACSL1 or ACSL6 or ACSL5 or MEIKIN

20. MAR00241, EC 6.2.1.3
   (10Z)-heptadecenoic acid + ATP + CoA <=> (10Z)-heptadecenoyl-CoA + AMP + PPi  (cytosol)
   Genes: ACSL4 or ACSBG1 or ACSL3 or ACSBG2 or SLC27A2 or ACSL1 or ACSL6 or ACSL5 or MEIKIN

21. MAR00245, EC 6.2.1.3
   9-heptadecenoyl-CoA + AMP + PPi <=> 9-heptadecylenic acid + ATP + CoA  (cytosol)
   Genes: ACSL4 or ACSBG1 or ACSL3 or ACSBG2 or SLC27A2 or ACSL1 or ACSL6 or ACSL5 or MEIKIN

22. MAR00249, EC 6.2.1.3
   AMP + PPi + stearoyl-CoA <=> ATP + CoA + stearate  (cytosol)
   Genes: ACSL4 or ACSBG1 or ACOT2 or ACSL3 or ACSBG2 or SLC27A2 or ACSL1 or ACSL6 or ACOT4 or ACSL5 or MEIKIN
   Evidence: PMID 8584017

23. MAR00255, EC 6.2.1.3
   (13Z)-octadecenoic acid + ATP + CoA <=> (13Z)-octadecenoyl-CoA + AMP + PPi  (cytosol)
   Genes: ACSL4 or ACSBG1 or ACSL3 or ACSBG2 or SLC27A2 or ACSL1 or ACSL6 or ACSL5 or MEIKIN

24. MAR00271, EC 6.2.1.3
   (13Z)-octadecenoyl-CoA + AMP + PPi <=> (7Z)-octadecenoic acid + ATP + CoA  (cytosol)
   Genes: ACSL4 or ACSBG1 or ACSL3 or ACSBG2 or SLC27A2 or ACSL1 or ACSL6 or ACSL5 or MEIKIN

25. MAR00259, EC 6.2.1.3
   AMP + cis-vaccenoyl-CoA + PPi <=> ATP + cis-vaccenic acid + CoA  (cytosol)
   Genes: ACSL4 or ACSBG1 or ACSL3 or ACSBG2 or SLC27A2 or ACSL1 or ACSL6 or ACSL5 or MEIKIN

26. MAR00263, EC 6.2.1.3
   ATP + CoA + oleate => AMP + oleoyl-CoA + PPi  (cytosol)
   Genes: ACSL4 or ACSBG1 or ACSL3 or ACSBG2 or SLC27A2 or ACSL1 or ACSL6 or ACSL5 or MEIKIN
   Evidence: PMID 8584017

27. MAR00267, EC 6.2.1.3
   (9E)-octadecenoyl-CoA + AMP + PPi <=> ATP + CoA + elaidate  (cytosol)
   Genes: ACSL4 or ACSBG1 or ACSL3 or ACSBG2 or SLC27A2 or ACSL1 or ACSL6 or ACSL5 or MEIKIN

28. MAR00275, EC 6.2.1.3
   (6Z,9Z)-octadecadienoic acid + ATP + CoA <=> (6Z,9Z)-octadecadienoyl-CoA + AMP + PPi  (cytosol)
   Genes: ACSL4 or ACSBG1 or ACSL3 or ACSBG2 or SLC27A2 or ACSL1 or ACSL6 or ACSL5 or MEIKIN

29. MAR00279, EC 6.2.1.3
   AMP + nonadecanoyl-CoA + PPi <=> ATP + CoA + nonadecylic acid  (cytosol)
   Genes: ACSL4 or ACSBG1 or ACSL3 or ACSBG2 or SLC27A2 or ACSL1 or ACSL6 or ACSL5 or MEIKIN

30. MAR00283, EC 6.2.1.3
   AMP + eicosanoyl-CoA + PPi <=> ATP + CoA + eicosanoate  (cytosol)
   Genes: ACSL4 or ACSBG1 or ACSL3 or ACSBG2 or SLC27A2 or ACSL1 or ACSL6 or ACSL5 or MEIKIN

31. MAR00289, EC 6.2.1.3
   (13Z)-eicosenoic acid + ATP + CoA <=> (13Z)-eicosenoyl-CoA + AMP + PPi  (cytosol)
   Genes: ACSL4 or ACSBG1 or ACSL3 or ACSBG2 or SLC27A2 or ACSL1 or ACSL6 or ACSL5 or MEIKIN

32. MAR00293, EC 6.2.1.3
   (11Z)-eicosenoyl-CoA + AMP + PPi <=> ATP + cis-gondoic acid + CoA  (cytosol)
   Genes: ACSL4 or ACSBG1 or ACSL3 or ACSBG2 or SLC27A2 or ACSL1 or ACSL6 or ACSL5 or MEIKIN

33. MAR00297, EC 6.2.1.3
   9-eicosenoic acid + ATP + CoA <=> 9-eicosenoyl-CoA + AMP + PPi  (cytosol)
   Genes: ACSL4 or ACSBG1 or ACSL3 or ACSBG2 or SLC27A2 or ACSL1 or ACSL6 or ACSL5 or MEIKIN

34. MAR00301, EC 6.2.1.3
   (8Z,11Z)-eicosadienoyl-CoA + AMP + PPi <=> 8,11-eicosadienoic acid + ATP + CoA  (cytosol)
   Genes: ACSL4 or ACSBG1 or ACSL3 or ACSBG2 or SLC27A2 or ACSL1 or ACSL6 or ACSL5 or MEIKIN

35. MAR00305, EC 6.2.1.3
   (5Z,8Z,11Z)-eicosatrienoyl-CoA + AMP + PPi <=> ATP + CoA + mead acid  (cytosol)
   Genes: ACSL4 or ACSBG1 or ACSL3 or ACSBG2 or SLC27A2 or ACSL1 or ACSL6 or ACSL5 or MEIKIN

36. MAR00309, EC 6.2.1.3
   AMP + heneicosanoyl-CoA + PPi <=> ATP + CoA + henicosanoic acid  (cytosol)
   Genes: ACSL4 or ACSBG1 or ACSL3 or ACSBG2 or SLC27A2 or ACSL1 or ACSL6 or ACSL5 or MEIKIN

37. MAR00313, EC 6.2.1.3
   AMP + docosanoyl-CoA + PPi <=> ATP + behenic acid + CoA  (cytosol)
   Genes: ACSL4 or ACSBG1 or ACSL3 or ACSBG2 or SLC27A2 or ACSL1 or ACSL6 or ACSL5 or MEIKIN

38. MAR00319, EC 6.2.1.3
   (13Z)-docosenoyl-CoA + AMP + PPi <=> ATP + cis-erucic acid + CoA  (cytosol)
   Genes: ACSL4 or ACSBG1 or ACSL3 or ACSBG2 or SLC27A2 or ACSL1 or ACSL6 or ACSL5 or MEIKIN

39. MAR00323, EC 6.2.1.3
   (11Z)-docosenoyl-CoA + AMP + PPi <=> ATP + cis-cetoleic acid + CoA  (cytosol)
   Genes: ACSL4 or ACSBG1 or ACSL3 or ACSBG2 or SLC27A2 or ACSL1 or ACSL6 or ACSL5 or MEIKIN

40. MAR00327, EC 6.2.1.3
   AMP + PPi + tricosanoyl-CoA <=> ATP + CoA + tricosanoic acid  (cytosol)
   Genes: ACSL4 or ACSBG1 or ACSL3 or ACSBG2 or SLC27A2 or ACSL1 or ACSL6 or ACSL5 or MEIKIN

41. MAR00331, EC 6.2.1.3
   AMP + PPi + tetracosanoyl-CoA <=> ATP + CoA + lignocerate  (cytosol)
   Genes: ACSL4 or ACSBG1 or ACSL3 or ACSBG2 or SLC27A2 or ACSL1 or ACSL6 or ACSL5 or MEIKIN

42. MAR00337, EC 6.2.1.3
   (15Z)-tetracosenoyl-CoA + AMP + PPi <=> ATP + CoA + nervonic acid  (cytosol)
   Genes: ACSL4 or ACSBG1 or ACSL3 or ACSBG2 or SLC27A2 or ACSL1 or ACSL6 or ACSL5 or MEIKIN

43. MAR00341, EC 6.2.1.3
   AMP + hexacosanoyl-CoA + PPi <=> ATP + cerotic acid + CoA  (cytosol)
   Genes: ACSL4 or ACSBG1 or ACSL3 or ACSBG2 or SLC27A2 or ACSL1 or ACSL6 or ACSL5 or MEIKIN

44. MAR00345, EC 6.2.1.3
   AMP + hexacosenoyl-CoA + PPi <=> ATP + CoA + ximenic acid  (cytosol)
   Genes: ACSL4 or ACSBG1 or ACSL3 or ACSBG2 or SLC27A2 or ACSL1 or ACSL6 or ACSL5 or MEIKIN

45. MAR00349, EC 6.2.1.3
   AMP + linolenoyl-CoA + PPi <=> ATP + CoA + linolenate  (cytosol)
   Genes: ACSL4 or ACSBG1 or ACSL3 or ACSBG2 or SLC27A2 or ACSL1 or ACSL6 or ACSL5 or MEIKIN

46. MAR00353, EC 6.2.1.3
   (6Z,9Z,12Z,15Z)-octadecatetraenoyl-CoA + AMP + PPi <=> ATP + CoA + stearidonic acid  (cytosol)
   Genes: ACSL4 or ACSBG1 or ACSL3 or ACSBG2 or SLC27A2 or ACSL1 or ACSL6 or ACSL5 or MEIKIN

47. MAR00357, EC 6.2.1.3
   (8Z,11Z,14Z,17Z)-eicosatetraenoyl-CoA + AMP + PPi <=> ATP + CoA + omega-3-arachidonic acid  (cytosol)
   Genes: ACSL4 or ACSBG1 or ACSL3 or ACSBG2 or SLC27A2 or ACSL1 or ACSL6 or ACSL5 or MEIKIN

48. MAR00361, EC 6.2.1.3
   (5Z,8Z,11Z,14Z,17Z)-eicosapentaenoyl-CoA + AMP + PPi <=> ATP + CoA + EPA  (cytosol)
   Genes: ACSL4 or ACSBG1 or ACSL3 or ACSBG2 or SLC27A2 or ACSL1 or ACSL6 or ACSL5 or MEIKIN
   Evidence: PMID 10479480, 9784915, 10479480, 9784915

49. MAR00365, EC 6.2.1.3
   (7Z,10Z,13Z,16Z,19Z)-docosapentaenoyl-CoA + AMP + PPi <=> ATP + CoA + DPA  (cytosol)
   Genes: ACSL4 or ACSBG1 or ACSL3 or ACSBG2 or SLC27A2 or ACSL1 or ACSL6 or ACSL5 or MEIKIN

50. MAR00369, EC 6.2.1.3
   (9Z,12Z,15Z,18Z,21Z)-TPA + ATP + CoA <=> (9Z,12Z,15Z,18Z,21Z)-tetracosapentaenoyl-CoA + AMP + PPi  (cytosol)
   Genes: ACSL4 or ACSBG1 or ACSL3 or ACSBG2 or SLC27A2 or ACSL1 or ACSL6 or ACSL5 or MEIKIN

51. MAR00373, EC 6.2.1.3
   (6Z,9Z,12Z,15Z,18Z,21Z)-THA + ATP + CoA <=> (6Z,9Z,12Z,15Z,18Z,21Z)-tetracosahexaenoyl-CoA + AMP + PPi  (cytosol)
   Genes: ACSL4 or ACSBG1 or ACSL3 or ACSBG2 or SLC27A2 or ACSL1 or ACSL6 or ACSL5 or MEIKIN
   Evidence: PMID 9784915, 9784915

52. MAR00377, EC 6.2.1.3
   (4Z,7Z,10Z,13Z,16Z,19Z)-docosahexaenoyl-CoA + AMP + PPi <=> ATP + CoA + DHA  (cytosol)
   Genes: ACSL4 or ACSBG1 or ACSL3 or ACSBG2 or SLC27A2 or ACSL1 or ACSL6 or ACSL5 or MEIKIN

53. MAR00381, EC 6.2.1.3
   (11Z,14Z,17Z)-eicosatrienoic acid + ATP + CoA <=> (11Z,14Z,17Z)-eicosatrienoyl-CoA + AMP + PPi  (cytosol)
   Genes: ACSL4 or ACSBG1 or ACSL3 or ACSBG2 or SLC27A2 or ACSL1 or ACSL6 or ACSL5 or MEIKIN

54. MAR00385, EC 6.2.1.3
   13,16,19-docosatrienoic acid + ATP + CoA <=> 13,16,19-docosatrienoyl-CoA + AMP + PPi  (cytosol)
   Genes: ACSL4 or ACSBG1 or ACSL3 or ACSBG2 or SLC27A2 or ACSL1 or ACSL6 or ACSL5 or MEIKIN

55. MAR00389, EC 6.2.1.3
   10,13,16,19-docosatetraenoic acid + ATP + CoA <=> 10,13,16,19-docosatetraenoyl-CoA + AMP + PPi  (cytosol)
   Genes: ACSL4 or ACSBG1 or ACSL3 or ACSBG2 or SLC27A2 or ACSL1 or ACSL6 or ACSL5 or MEIKIN

56. MAR00393, EC 6.2.1.3
   12,15,18,21-tetracosatetraenoic acid + ATP + CoA <=> 12,15,18,21-tetracosatetraenoyl-CoA + AMP + PPi  (cytosol)
   Genes: ACSL4 or ACSBG1 or ACSL3 or ACSBG2 or SLC27A2 or ACSL1 or ACSL6 or ACSL5 or MEIKIN

57. MAR00397, EC 6.2.1.3
   AMP + linoleoyl-CoA + PPi <=> ATP + CoA + linoleate  (cytosol)
   Genes: ACSL4 or ACSBG1 or ACSL3 or ACSBG2 or SLC27A2 or ACSL1 or ACSL6 or ACSL5 or MEIKIN
   Evidence: PMID 8584017

58. MAR00401, EC 6.2.1.3
   AMP + gamma-linolenoyl-CoA + PPi <=> ATP + CoA + gamma-linolenate  (cytosol)
   Genes: ACSL4 or ACSBG1 or ACSL3 or ACSBG2 or SLC27A2 or ACSL1 or ACSL6 or ACSL5 or MEIKIN
   Evidence: PMID 8584017

59. MAR00405, EC 6.2.1.3
   AMP + dihomo-gamma-linolenoyl-CoA + PPi <=> ATP + CoA + dihomo-gamma-linolenate  (cytosol)
   Genes: ACSL4 or ACSBG1 or ACSL3 or ACSBG2 or SLC27A2 or ACSL1 or ACSL6 or ACSL5 or MEIKIN

60. MAR00409, EC 6.2.1.3
   AMP + arachidonyl-CoA + PPi <=> arachidonate + ATP + CoA  (cytosol)
   Genes: ACSL4 or ACSBG1 or ACSL3 or ACSBG2 or SLC27A2 or ACSL1 or ACSL6 or ACSL5 or MEIKIN
   Evidence: PMID 8584017, 12525535, 11889465

61. MAR00413, EC 6.2.1.3
   (7Z,10Z,13Z,16Z)-docosatetraenoyl-CoA + AMP + PPi <=> adrenic acid + ATP + CoA  (cytosol)
   Genes: ACSL4 or ACSBG1 or ACSL3 or ACSBG2 or SLC27A2 or ACSL1 or ACSL6 or ACSL5 or MEIKIN

62. MAR00417, EC 6.2.1.3
   (9Z,12Z,15Z,18Z)-TTA + ATP + CoA <=> (9Z,12Z,15Z,18Z)-tetracosatetraenoyl-CoA + AMP + PPi  (cytosol)
   Genes: ACSL4 or ACSBG1 or ACSL3 or ACSBG2 or SLC27A2 or ACSL1 or ACSL6 or ACSL5 or MEIKIN

63. MAR00421, EC 6.2.1.3
   (6Z,9Z,12Z,15Z,18Z)-TPA + ATP + CoA <=> (6Z,9Z,12Z,15Z,18Z)-tetracosapentaenoyl-CoA + AMP + PPi  (cytosol)
   Genes: ACSL4 or ACSBG1 or ACSL3 or ACSBG2 or SLC27A2 or ACSL1 or ACSL6 or ACSL5 or MEIKIN
   Evidence: PMID 10479480, 9784915, 10479480, 9784915

64. MAR00425, EC 6.2.1.3
   (4Z,7Z,10Z,13Z,16Z)-DPA + ATP + CoA <=> (4Z,7Z,10Z,13Z,16Z)-docosapentaenoyl-CoA + AMP + PPi  (cytosol)
   Genes: ACSL4 or ACSBG1 or ACSL3 or ACSBG2 or SLC27A2 or ACSL1 or ACSL6 or ACSL5 or MEIKIN

65. MAR00429, EC 6.2.1.3
   (11Z,14Z)-eicosadienoic acid + ATP + CoA <=> (11Z,14Z)-eicosadienoyl-CoA + AMP + PPi  (cytosol)
   Genes: ACSL4 or ACSBG1 or ACSL3 or ACSBG2 or SLC27A2 or ACSL1 or ACSL6 or ACSL5 or MEIKIN

66. MAR00433, EC 6.2.1.3
   (13Z,16Z)-docosadienoic acid + ATP + CoA <=> (13Z,16Z)-docosadienoyl-CoA + AMP + PPi  (cytosol)
   Genes: ACSL4 or ACSBG1 or ACSL3 or ACSBG2 or SLC27A2 or ACSL1 or ACSL6 or ACSL5 or MEIKIN

67. MAR00437, EC 6.2.1.3
   10,13,16-docosatrienoyl-CoA + AMP + PPi <=> 10,13,16-docosatriynoic acid + ATP + CoA  (cytosol)
   Genes: ACSL4 or ACSBG1 or ACSL3 or ACSBG2 or SLC27A2 or ACSL1 or ACSL6 or ACSL5 or MEIKIN

Genes: ACSM3, ACSM2B, ACSM1, ACSM5, ACSM2A, ACSM4, ACSL4, ACSBG1, ACSL3, ACSBG2, SLC27A2, ACSL1, ACSL6, ACSL5, MEIKIN, ACOT2, ACOT4

Subsystem: Fatty acid activation (cytosolic)